AGORA2 Pseudomonas putida HB3267: Purine synthesis
Organism: Pseudomonas putida HB3267
12 reactions and 11 genes.
Reactions are grouped by the subsystem they have in other AGORA2 strains.

1. adenylsuccinate lyase (ADSL1r), EC 4.3.2.2
   N6-(1,2-Dicarboxyethyl)-AMP <-> AMP + Fumarate  (cytoplasm)
   Genes: B479_RS17145

2. adenylosuccinate lyase (ADSL2r), EC 4.3.2.2
   (S)-2-[5-Amino-1-(5-phospho-D-ribosyl)imidazole-4-carboxamido]succinate <-> 5-Amino-1-(5-Phospho-D-ribosyl)imidazole-4-carboxamide + Fumarate  (cytoplasm)
   Genes: B479_RS17145

3. Phosphoribosylaminoimidazolecarboxamide Formyltransferase (AICART), EC 2.1.2.3
   10-Formyltetrahydrofolate + 5-Amino-1-(5-Phospho-D-ribosyl)imidazole-4-carboxamide <-> 5-Formamido-1-(5-phospho-D-ribosyl)imidazole-4-carboxamide + 5,6,7,8-Tetrahydrofolate  (cytoplasm)
   Genes: 1215088.3.4721_12.peg

4. IMP Cyclohydrolase (IMPC), EC 2.1.2.3, 3.5.4.10
   H2O + IMP <-> 5-Formamido-1-(5-phospho-D-ribosyl)imidazole-4-carboxamide  (cytoplasm)
   Genes: 1215088.3.4721_12.peg

5. Glutamine Phosphoribosyldiphosphate Amidotransferase (GLUPRT), EC 2.4.2.14
   L-glutamine + H2O + 5-Phospho-alpha-D-ribose 1-diphosphate -> L-glutamate + Diphosphate + 5-Phospho-beta-D-ribosylamine  (cytoplasm)
   Genes: 1215088.3.1546.peg

6. phosphoribosylglycinamide synthetase (PRAGS), EC 6.3.4.13
   ATP + Glycine + 5-Phospho-beta-D-ribosylamine -> ADP + N1-(5-Phospho-D-ribosyl)glycinamide + H+ + phosphate  (cytoplasm)
   Genes: 1215088.3.4722.peg

7. phosphoribosylglycinamide formyltransferase, irreversible (GARFTi), EC 2.1.2.2
   10-Formyltetrahydrofolate + N1-(5-Phospho-D-ribosyl)glycinamide -> N2-Formyl-N1-(5-phospho-D-ribosyl)glycinamide + H+ + 5,6,7,8-Tetrahydrofolate  (cytoplasm)
   Genes: 1215088.3.1126_4.peg or 1215088.3.1275_3.peg

8. Phosphoribosylformylglycinamidine Synthase (PRFGS), EC 6.3.5.3
   ATP + N2-Formyl-N1-(5-phospho-D-ribosyl)glycinamide + L-glutamine + H2O -> ADP + 2-(Formamido)-N1-(5-phospho-D-ribosyl)acetamidine + L-glutamate + H+ + phosphate  (cytoplasm)
   Genes: 1215088.3.1099_5_6.peg or 1215088.3.1099_5_6.peg

9. phosphoribosylaminoimidazole synthase (PRAIS), EC 6.3.3.1
   ATP + 2-(Formamido)-N1-(5-phospho-D-ribosyl)acetamidine -> ADP + 5-amino-1-(5-phospho-D-ribosyl)imidazole + 2 H+ + phosphate  (cytoplasm)
   Genes: 1215088.3.1276_8.peg

10. Phosphoribosylaminoimidazole carboxylase (AIRC4), EC 4.1.1.21
   5-amino-1-(5-phospho-D-ribosyl)imidazole + ATP + Bicarbonate -> 5-amino-1-(5-phospho-D-ribosyl)imidazole-4-carboxylate + ADP + H+ + phosphate  (cytoplasm)
   Genes: 1215088.3.5277_9.peg

11. phosphoribosylaminoimidazolesuccinocarboxamide synthase (PRASCSi), EC 6.3.2.6
   5-amino-1-(5-phospho-D-ribosyl)imidazole-4-carboxylate + L-aspartate + ATP -> (S)-2-[5-Amino-1-(5-phospho-D-ribosyl)imidazole-4-carboxamido]succinate + ADP + H+ + phosphate  (cytoplasm)
   Genes: 1215088.3.4054_10.peg

12. GAR transformylase-T (GART), EC 2.1.2.-
   ATP + Formate + N1-(5-Phospho-D-ribosyl)glycinamide -> ADP + N2-Formyl-N1-(5-phospho-D-ribosyl)glycinamide + H+ + phosphate  (cytoplasm)
   Genes: B479_RS05685

Genes: B479_RS17145, 1215088.3.4721_12.peg, 1215088.3.5277_9.peg, 1215088.3.1126_4.peg, 1215088.3.1275_3.peg, B479_RS05685, 1215088.3.1546.peg, 1215088.3.4722.peg, 1215088.3.1276_8.peg, 1215088.3.4054_10.peg, 1215088.3.1099_5_6.peg